Cardiolipin Biosynthesis CL(13:0/a-13:0/15:0/23:0) (SMP0270434)

Organism: Mus musculus
Category: Metabolite Pathway / Metabolic

Description:
Cardiolipin (CL) is an important component of the inner mitochondrial membrane where it constitutes about 20% of the total lipid composition. It is essential for the optimal function of numerous enzymes that are involved in mitochondrial energy metabolism (Wikipedia). Cardiolipin biosynthesis occurs mainly in the mitochondria, but there also exists an alternative synthesis route for CDP-diacylglycerol that takes place in the endoplasmic reticulum. This second route may supplement this pathway. All membrane-localized enzymes are coloured dark green in the image. First, dihydroxyacetone phosphate (or glycerone phosphate) from glycolysis is used by the cytosolic enzyme glycerol-3-phosphate dehydrogenase [NAD(+)] to synthesize sn-glycerol 3-phosphate. Second, the mitochondrial outer membrane enzyme glycerol-3-phosphate acyltransferase esterifies an acyl-group to the sn-1 position of sn-glycerol 3-phosphate to form 1-acyl-sn-glycerol 3-phosphate (lysophosphatidic acid or LPA). Third, the enzyme 1-acyl-sn-glycerol-3-phosphate acyltransferase converts LPA into phosphatidic acid (PA or 1,2-diacyl-sn-glycerol 3-phosphate) by esterifying an acyl-group to the sn-2 position of the glycerol backbone. PA is then transferred to the inner mitochondrial membrane to continue cardiolipin synthesis. Fourth, magnesium-dependent phosphatidate cytidylyltransferase catalyzes the conversion of PA into CDP-diacylglycerol. Fifth, CDP-diacylglycerol--glycerol-3-phosphate 3-phosphatidyltransferase synthesizes phosphatidylglycerophosphate (PGP). Sixth, phosphatidylglycerophosphatase and protein-tyrosine phosphatase dephosphorylates PGP to form phosphatidylglycerol (PG). Last, cardiolipin synthase catalyzes the synthesis of cardiolipin by transferring a phosphatidyl group from a second CDP-diacylglycerol to PG. It requires a divalent metal cation cofactor.

References:
PMID 3027100, PMID 3755721, PMID 3015943, PMID 1721057, PMID 16682971, PMID 16141072